ansatrienin biosynthesis in an organism or community that the file does not name
Subsystem of GCA_001025215.1 (dienerlab/2026_strain_course), a genome-scale metabolic model of an organism or community that the file does not name. It holds 6 reactions and 2 genes.

1. alanine racemase, EC 5.1.1.10, 5.1.1.1
   L-Alanine <=> D-Alanine  (cytosol)
   Genes: AP012330_1_524 or AP012330_1_700

2. glutamine racemase, EC 5.1.1.10, 5.1.1.1
   L-Glutamine <=> D-Glutamine  (cytosol)
   Genes: AP012330_1_524 or AP012330_1_700

3. serine racemase, EC 5.1.1.10, 5.1.1.1
   L-Serine <=> D-Serine  (cytosol)
   Genes: AP012330_1_524 or AP012330_1_700

4. ornithine racemase, EC 5.1.1.10, 5.1.1.1
   Ornithine <=> D-Ornithine  (cytosol)
   Genes: AP012330_1_524 or AP012330_1_700

5. 2-Amino-3-mercaptopropionic acid racemase, EC 5.1.1.10, 5.1.1.1
   L-Cysteine <=> D-Cysteine  (cytosol)
   Genes: AP012330_1_524 or AP012330_1_700

6. amino-acid racemase, EC 5.1.1.10, 5.1.1.1
   L-Amino acid <=> D-Amino acid  (cytosol)
   Genes: AP012330_1_524 or AP012330_1_700